# Phenylalanine metabolism - Brevundimonas sp. SGAir0440
KEGG pathway brev00360
Organism: Brevundimonas sp. SGAir0440 (Prokaryotes > Bacteria > Alphaproteobacteria > Brevundimonas)
Projected from a reference pathway through KEGG orthologs, so not all of it need apply to this organism.
Class: Metabolism > Amino acid metabolism

## Reactions
- trans-Cinnamate => cis-3-(3-Carboxyethenyl)-3,5-cyclohexadiene-1,2-diol. trans-Cinnamate + Oxygen + NADH + H+ <=> cis-3-(3-Carboxyethenyl)-3,5-cyclohexadiene-1,2-diol + NAD+ (R06783, EC 1.14.12.19). Catalysed by 3-phenylpropionate/trans-cinnamate dioxygenase ferredoxin reductase component: E7T10_05080.
- 2-Hydroxy-2,4-pentadienoate => 4-Hydroxy-2-oxopentanoate. 2-Hydroxy-2,4-pentadienoate + H2O <=> 4-Hydroxy-2-oxopentanoate (R02601, EC 4.2.1.80). Catalysed by 2-keto-4-pentenoate hydratase: E7T10_08415.
- 2-(1,2-Epoxy-1,2-dihydrophenyl)acetyl-CoA <=> 2-Oxepin-2(3H)-ylideneacetyl-CoA (R09837, EC 5.3.3.18). Catalysed by 2-(1,2-epoxy-1,2-dihydrophenyl)acetyl-CoA isomerase: E7T10_13420.
- 3-Oxo-5,6-dehydrosuberyl-CoA => 5-Carboxy-2-pentenoyl-CoA. 3-Oxo-5,6-dehydrosuberyl-CoA + CoA <=> 5-Carboxy-2-pentenoyl-CoA + Acetyl-CoA (R09839, EC 2.3.1.223). Catalysed by 2-(1,2-epoxy-1,2-dihydrophenyl)acetyl-CoA isomerase: E7T10_13420.
- (3S)-3-Hydroxyadipyl-CoA => 3-Oxoadipyl-CoA. (3S)-3-Hydroxyadipyl-CoA + NAD+ <=> 3-Oxoadipyl-CoA + NADH + H+ (R06941, EC 1.1.1.157). Catalysed by 3-hydroxybutyryl-CoA dehydrogenase: E7T10_03040.
- Phenylpropanoate => cis-3-(Carboxy-ethyl)-3,5-cyclo-hexadiene-1,2-diol. Phenylpropanoate + Oxygen + NADH + H+ <=> cis-3-(Carboxy-ethyl)-3,5-cyclo-hexadiene-1,2-diol + NAD+ (R06782, EC 1.14.12.19). Catalysed by 3-phenylpropionate/trans-cinnamate dioxygenase ferredoxin reductase component: E7T10_05080.
- Phenylpyruvate <=> L-Phenylalanine. L-Phenylalanine + 2-Oxoglutarate <=> Phenylpyruvate + L-Glutamate (R00694, EC 2.6.1.1, 2.6.1.9). Catalysed by aspartate aminotransferase: E7T10_10385; histidinol-phosphate aminotransferase: E7T10_03845.
- D-Phenylalanine => Phenylpyruvate. D-Phenylalanine + H2O + Quinone <=> Phenylpyruvate + Ammonia + Hydroquinone (R01374, EC 1.4.5.1). Catalysed by D-amino-acid dehydrogenase: E7T10_07015.
- Phenylpyruvate => 2-Hydroxyphenylacetate. Phenylpyruvate + Oxygen <=> 2-Hydroxyphenylacetate + CO2 (R01372, EC 1.13.11.27). Catalysed by 4-hydroxyphenylpyruvate dioxygenase: hppD (E7T10_04110).
- D-Phenylalanine <=> Phenylpyruvate. D-Phenylalanine + 2-Oxoglutarate <=> Phenylpyruvate + D-Glutamate (R01582, EC 2.6.1.21). Catalysed by D-alanine transaminase: E7T10_10240.
- 2-Phenylacetamide => Phenylacetic acid. 2-Phenylacetamide + H2O <=> Phenylacetic acid + Ammonia (R02540, EC 3.5.1.4). Catalysed by amidase: E7T10_08975.
- L-Phenylalanine => 2-Phenylacetamide. L-Phenylalanine + Oxygen <=> 2-Phenylacetamide + CO2 (R00698, EC 1.11.1.21). Catalysed by catalase-peroxidase: katG (E7T10_02580).
- Phenethylamine <=> Phenylacetaldehyde. Phenethylamine + Oxygen + H2O <=> Phenylacetaldehyde + Ammonia + Hydrogen peroxide (R02613, EC 1.4.3.4). Catalysed by monoamine oxidase: E7T10_00340.
- L-Phenylalanine => L-Tyrosine. Tetrahydrobiopterin + L-Phenylalanine + Oxygen <=> Dihydrobiopterin + L-Tyrosine + H2O (R01795, EC 1.14.16.1). Catalysed by phenylalanine-4-hydroxylase: E7T10_12470.
